Generated by homology with MetaCyc database (JunGeng/Microbiota-D3): inosine-5'-phosphate biosynthesis II
Organism: Coprococcus comes ATCC 27758
4 reactions and 3 genes.

- IMP + H2O ⇌ 5-formamido-1-(5-phospho-D-ribosyl)-imidazole-4-carboxamide in the system. inosine monophosphate cyclohydrolase;IMP cyclohydrolase (EC 3.5.4.10), encoded by NQ556_RS12190 [WP_008373294.1].
- 5-amino-1-(5-phospho-D-ribosyl)imidazole-4-carboxamide + FORMYL-THF-GLU-N ⇌ 5-formamido-1-(5-phospho-D-ribosyl)-imidazole-4-carboxamide + H4PteGlun in the system. phosphoribosylaminoimidazolecarboxamide formyltransferase;AICAR transformylase;aminoimidazole carboxamide ribonucleotide formyltransferase (EC 2.1.2.3), encoded by NQ556_RS12190 [WP_008373294.1].
- 5-amino-1-(5-phospho-D-ribosyl)imidazole-4-carboxylate + 2 H+ ⇌ 5-amino-1-(5-phospho-beta-D-ribosyl)imidazole + CO2 in the system. phosphoribosylaminoimidazole carboxylase (EC 4.1.1.21), encoded by purE [WP_008372927.1].
- 5'-phosphoribosyl-4-(N-succinocarboxamide)-5-aminoimidazole ⇌ 5-amino-1-(5-phospho-D-ribosyl)imidazole-4-carboxamide + fumarate in the system. adenylosuccinate lyase;SAICAR lyase;5'-phosphoribosyl-4-(N-succinocarboxamide)-5-aminoimidazole lyase (EC 4.3.2.2), encoded by purB [WP_044999258.1].